AGORA2 Cutibacterium acnes HL027PA1: Phenylpropanoid biosynthesis
Organism: Cutibacterium acnes HL027PA1
4 reactions and 2 genes.

1. Coniferyl aldehyde:NADP oxidoreductase (CALDHOR)
   Coniferaldehyde + Water + Nicotinamide adenine dinucleotide phosphate <=> Ferulate + 2 proton + Nicotinamide adenine dinucleotide phosphate - reduced  (cytosol)
   Genes: WP_002524680.1 or HMPREF9609_RS03045

2. Coniferyl aldehyde:NAD oxidoreductase (CALDOR)
   Coniferaldehyde + Water + Nicotinamide adenine dinucleotide <=> Ferulate + 2 proton + Nicotinamide adenine dinucleotide - reduced  (cytosol)
   Genes: WP_002524680.1 or HMPREF9609_RS03045

3. sinapoyl aldehyde:NADP oxidoreductase (SALDOR)
   Water + Nicotinamide adenine dinucleotide phosphate + Sinapaldehyde <=> 2 proton + Nicotinamide adenine dinucleotide phosphate - reduced + Sinapate  (cytosol)
   Genes: WP_002524680.1 or HMPREF9609_RS03045

4. sinapoyl aldehyde:NAD oxidoreductase (SPLALDOR)
   Water + Nicotinamide adenine dinucleotide + Sinapaldehyde <=> 2 proton + Nicotinamide adenine dinucleotide - reduced + Sinapate  (cytosol)
   Genes: WP_002524680.1 or HMPREF9609_RS03045

Genes: WP_002524680.1, HMPREF9609_RS03045